Geraniol degradation in Pseudomonas aeruginosa
Subsystem of Pseudomonas_aeruginosa_H5708_SEED_model (liaochen1988/Source_code_for_Pseudomonas_Metabolomics_Paper), a genome-scale metabolic model of Pseudomonas aeruginosa. It holds 4 reactions and 6 genes.
The model file names no subsystems; reactions are grouped by the subsystem or pathway that their identifiers have in BiGG, VMH, KEGG or MetaCyc, so a group may be only a fragment of its pathway.

- H2O + NAD + Geranial ⇌ NADH + 2 H+ + Geranic acid in the cytosol_0. rxn07875 (EC 1.2.1.-, 1.2.1.86), encoded by fig|287.6619.peg.1875.
- H2O + NAD + (R)-(+)-Citronellal ⇌ NADH + 2 H+ + Citronellate in the cytosol_0. rxn07876 (EC 1.2.1.-), encoded by fig|287.6619.peg.1875.
- H2O + NAD + (S)-(-)-Citronellal ⇌ NADH + 2 H+ + Citronellate in the cytosol_0. rxn07885 (EC 1.2.1.-), encoded by fig|287.6619.peg.1875.
- NAD + 3-Hydroxy-5-methylhex-4-enoyl-CoA ⇌ NADH + H+ + 5-Methyl-3-oxo-4-hexenoyl-CoA in the cytosol_0. 3-hydroxy-5-methylhex-4-enoyl-CoA:NAD+ oxidoreductase (EC 1.1.1.35), encoded by fig|287.6619.peg.3578 or fig|287.6619.peg.5525 or fig|287.6619.peg.1982 or fig|287.6619.peg.3465 or fig|287.6619.peg.2570.